AGORA2 Clostridiaceae nov ERR2221146: Reactions with no subsystem
Organism: Clostridiaceae nov ERR2221146
10 reactions and 10 genes.

1. ATP synthase (four protons for one ATP) (ATPS4), EC 3.6.3.14
   ADP [cytosol] + 4 H+ [extracellular space] + phosphate [cytosol] => ATP [cytosol] + H2O [cytosol] + 3 H+ [cytosol]
   Genes: unknown gene and ERR2221146.contigs.RAST.CDS.723 and unknown gene and ERR2221146.contigs.RAST.CDS.721 and unknown gene and ERR2221146.contigs.RAST.CDS.724 and ERR2221146.contigs.RAST.CDS.725 and ERR2221146.contigs.RAST.CDS.722 and unknown gene

2. cytochrome oxidase bd (ubiquinol-8: 2 protons) (CYTBD), EC 1.10.3.14
   2 H+ [cytosol] + 0.5 O2 [cytosol] + Ubiquinol-8 [cytosol] => H2O [cytosol] + 2 H+ [extracellular space] + Ubiquinone-8 [cytosol]
   Genes: unknown genes and ERR2221146.contigs.RAST.CDS.1000 and unknown genes

3. NADH dehydrogenase (ubiquinone-8 ) (NADH5), EC 1.6.5.3
   H+ + NADH + Ubiquinone-8 => NAD+ + Ubiquinol-8  (cytosol)
   Genes: ERR2221146.contigs.RAST.CDS.3158

4. NADH dehydrogenase (demethylmenaquinone-8 & 0 protons) (NADH9), EC 1.6.5.3
   2-Demethylmenaquinone 8 + H+ + NADH => 2-Demethylmenaquinol 8 + NAD+  (cytosol)
   Genes: ERR2221146.contigs.RAST.CDS.3158

5. Nitrate reductase (Ubiquinol-8) (NO3R1), EC 1.7.99.4
   2 H+ [cytosol] + Nitrate [cytosol] + Ubiquinol-8 [cytosol] => H2O [cytosol] + 2 H+ [extracellular space] + Nitrite [cytosol] + Ubiquinone-8 [cytosol]
   Genes: ERR2221146.contigs.RAST.CDS.2835

6. nitrite Reductase (NADH) (NTRIR2x), EC 1.7.1.15
   5 H+ + 3 NADH + Nitrite => 2 H2O + 3 NAD+ + Ammonium  (cytosol)
   Genes: ERR2221146.contigs.RAST.CDS.2836 or ERR2221146.contigs.RAST.CDS.2837 or unknown genes and ERR2221146.contigs.RAST.CDS.2835)

7. Nitrite reductase (NADP) (NTRIR2y), EC 1.7.1.4
   5 H+ + 3 NADPH + Nitrite => 2 H2O + 3 NADP+ + Ammonium  (cytosol)
   Genes: ERR2221146.contigs.RAST.CDS.2836 or ERR2221146.contigs.RAST.CDS.2837

8. NADH dehydrogenase (menaquinone-8 & 0 protons) (NADH10), EC 1.6.5.3
   H+ + Menaquinone 8 + NADH => Menaquinol 8 + NAD+  (cytosol)
   Genes: ERR2221146.contigs.RAST.CDS.3158

9. Nitrate reductase (Menaquinol-8) (NO3R2), EC 1.7.99.4
   2 H+ [cytosol] + Menaquinol 8 [cytosol] + Nitrate [cytosol] => H2O [cytosol] + 2 H+ [extracellular space] + Menaquinone 8 [cytosol] + Nitrite [cytosol]
   Genes: ERR2221146.contigs.RAST.CDS.2835

10. bio1
   0.0030965 10-Formyltetrahydrofolate + 0.0030965 2-Demethylmenaquinone 8 + 0.0030965 5-Methyltetrahydrofolate + 0.0030965 acyl carrier protein + 0.025011 Peptidoglycan polymer (n subunits) + 0.0030965 Adenosylcobalamin + 0.42793 L-alanine + 0.0030965 S-Adenosyl-L-methionine + 0.2467 L-arginine + 0.20083 L-asparagine + 0.20083 L-aspartate + 40.1102 ATP + 0.0030965 calcium(2+) + 0.0030965 Chloride + 0.010648 cardiolipin (tetraoctadecanoyl, n-C18:0) + 0.010648 cardiolipin (14-methyl-hexadecanoyl, anteiso-C17) + 0.010648 cardiolipin (15-methyl-hexadecanoyl, iso-C17) + 0.0030965 CoA + 0.0030965 Co2+ + 0.084104 CTP + 0.0030965 Cu2+ + 0.076147 L-cysteine + 0.022918 dATP + 0.0091303 dCTP + 0.0091303 dGTP + DNA replication + 0.022918 dTTP + 0.0030965 FAD + 0.0030965 Fe2+ + 0.0030965 Fe3+ + 0.21909 L-glutamine + 0.21909 L-glutamate + 0.50987 Glycine + 0.001806 glycerol teichoic acid (n=45), linked, unsubstituted + 0.001806 glycerol teichoic acid (n=45), linked, D-ala substituted + 0.001806 glycerol teichoic acid (n=45), linked, glucose substituted + 0.0030965 Reduced glutathione + 0.13541 GTP + 35.5403 H2O + 0.079264 L-histidine + 0.2418 L-isoleucine + 0.0030965 potassium + 0.37539 L-leucine + 0.28544 L-lysine + 0.1278 L-methionine + 0.0030965 magnesium + 0.0030965 Mn2+ + 0.0030965 Menaquinone 8 + 0.0030965 NAD+ + 0.0030965 NADP+ + 0.010648 phosphatidylethanolamine (dioctadecanoyl, n-C18:0) + 0.010648 Phosphatidylethanolamine (14-methyl-hexadecanoyl, anteiso-C17) + 0.010648 Phosphatidylethanolamine (15-methyl-hexadecanoyl, iso-C17) + 0.010648 Phosphatidylglycerol (dioctadecanoyl, n-C18:0) + 0.010648 Phosphatidylglycerol (14-methyl-hexadecanoyl, anteiso-C17) + 0.010648 Phosphatidylglycerol (15-methyl-hexadecanoyl, iso-C17) + 0.15452 L-phenylalanine + 0.0030965 Protoheme + 0.18435 L-proline + Protein biosynthesis + 0.0030965 Putrescine + 0.0030965 Pyridoxal 5-phosphate + 0.0030965 Ubiquinone-8 + 0.0030965 Riboflavin + RNA transcription + 0.17946 L-serine + 0.0030965 Siroheme + 0.0030965 sulfate + 0.0030965 Spermidine + 0.001885 minor teichoic acid (acetylgalactosamine glucose phosphate, n=30) + 0.001806 teichuronic acid (GlcA + GalNac, 45 repeating unit) + 0.0030965 5,6,7,8-Tetrahydrofolate + 0.0030965 Thiamine diphosphate + 0.21107 L-threonine + 0.047202 L-tryptophan + 0.12068 L-tyrosine + 0.025011 Undecaprenyl diphosphate + 0.001806 UDP-D-glucuronate + 0.090832 UTP + 0.35223 L-valine + 0.0030965 Zinc => 0.025011 Peptidoglycan polymer (n-1 subunits) + 40 ADP + 0.0030965 apoprotein + Produced biomass + 0.0030965 Cobinamide + 0.0030965 5,6-Dimethylbenzimidazole + 40 H+ + 39.9969 phosphate + 0.48462 Diphosphate  (cytosol)

Genes: ERR2221146.contigs.RAST.CDS.723, ERR2221146.contigs.RAST.CDS.721, ERR2221146.contigs.RAST.CDS.724, ERR2221146.contigs.RAST.CDS.725, ERR2221146.contigs.RAST.CDS.722, ERR2221146.contigs.RAST.CDS.1000, ERR2221146.contigs.RAST.CDS.3158, ERR2221146.contigs.RAST.CDS.2835, ERR2221146.contigs.RAST.CDS.2836, ERR2221146.contigs.RAST.CDS.2837